Cardiolipin Biosynthesis CL(i-15:0/i-15:0/i-16:0/19:0) (PW599946)

Organism: Bos taurus
Category: Metabolic
Propagated by homology from PW451707

Description
Cardiolipin (CL) is an important component of the inner mitochondrial membrane where it constitutes about 20% of the total lipid composition. It is essential for the optimal function of numerous enzymes that are involved in mitochondrial energy metabolism (Wikipedia). Cardiolipin biosynthesis occurs mainly in the mitochondria, but there also exists an alternative synthesis route for CDP-diacylglycerol that takes place in the endoplasmic reticulum. This second route may supplement this pathway. All membrane-localized enzymes are coloured dark green in the image. First, dihydroxyacetone phosphate (or glycerone phosphate) from glycolysis is used by the cytosolic enzyme glycerol-3-phosphate dehydrogenase [NAD(+)] to synthesize sn-glycerol 3-phosphate. Second, the mitochondrial outer membrane enzyme glycerol-3-phosphate acyltransferase esterifies an acyl-group to the sn-1 position of sn-glycerol 3-phosphate to form 1-acyl-sn-glycerol 3-phosphate (lysophosphatidic acid or LPA). Third, the enzyme 1-acyl-sn-glycerol-3-phosphate acyltransferase converts LPA into phosphatidic acid (PA or 1,2-diacyl-sn-glycerol 3-phosphate) by esterifying an acyl-group to the sn-2 position of the glycerol backbone. PA is then transferred to the inner mitochondrial membrane to continue cardiolipin synthesis. Fourth, magnesium-dependent phosphatidate cytidylyltransferase catalyzes the conversion of PA into CDP-diacylglycerol. Fifth, CDP-diacylglycerol--glycerol-3-phosphate 3-phosphatidyltransferase synthesizes phosphatidylglycerophosphate (PGP). Sixth, phosphatidylglycerophosphatase and protein-tyrosine phosphatase dephosphorylates PGP to form phosphatidylglycerol (PG). Last, cardiolipin synthase catalyzes the synthesis of cardiolipin by transferring a phosphatidyl group from a second CDP-diacylglycerol to PG. It requires a divalent metal cation cofactor.

Reactions among these elements
1. Dihydroxyacetone phosphate + NADH => Glycerol 3-phosphate + NAD; catalysed by Glycerol-3-phosphate dehydrogenase [NAD(+)], cytoplasmic (GPD1)
2. Isopentadecanoyl-CoA + Glycerol 3-phosphate => Coenzyme A + LysoPA(i-15:0/0:0); catalysed by Glycerol-3-phosphate acyltransferase

Proteins
Glycerol-3-phosphate dehydrogenase [NAD(+)], cytoplasmic (GPD1, Q5EA88); Glycerol-3-phosphate dehydrogenase [NAD(+)], cytoplasmic (GPD1, Q2HJE6); Phosphatidate cytidylyltransferase 2 (CDS2, A0JNC1); CDP-diacylglycerol--glycerol-3-phosphate 3-phosphatidyltransferase, mitochondrial (PGS1, Q2KJ28); Glycerol-3-phosphate acyltransferase; 1-Acyl-sn-glycerol-3-phosphate acyltransferase epsilon; Phosphatidylglycerophosphatase and protein-tyrosine phosphatase 1; Cardiolipin synthase

Genes in the diagram
GPAM, AGPAT4, PTPMT1, CRLS1

Metabolites
CDP-DG(i-15:0/i-15:0); Coenzyme A; Cytidine monophosphate; Cytidine triphosphate; Dihydroxyacetone phosphate; Glycerol 3-phosphate; Hydrogen Ion; Isopentadecanoyl-CoA; LysoPA(i-15:0/0:0); NAD; NADH; PA(i-15:0/i-15:0); PG(16:0/16:0); Phosphate; Pyrophosphate; Water